Valine, leucine and isoleucine biosynthesis in Yarrowia lipolytica
Subsystem of v4.1.2 (Halion1/dFBA-Y.lipo), a genome-scale metabolic model of Yarrowia lipolytica. It holds 22 reactions and 11 genes.

1. 2-oxo-4-methyl-3-carboxypentanoate decarboxylation (y000030), EC 2.6.1.42
   (2S)-2-isopropyl-3-oxosuccinate + H+ -> 4-methyl-2-oxopentanoate + carbon dioxide  (mitochondrion)
   Genes: YALI0D01265g
   KEGG R01652
   Note: Reaction included due to orthology and bidirectional BLAST with S. cerevisiae gene, added by getModelFromHomology

2. leucine transaminase (y000700), EC 2.6.1.42
   2-oxoglutarate + L-leucine <-> 4-methyl-2-oxopentanoate + L-glutamate  (mitochondrion)
   Genes: YALI0D01265g
   Evidence: PMID 8798704
   KEGG R01090
   Note: Reaction included due to orthology and bidirectional BLAST with S. cerevisiae gene, added by getModelFromHomology

3. isoleucine transaminase (y000664), EC 2.6.1.42
   2-oxoglutarate + L-isoleucine <-> (S)-3-methyl-2-oxopentanoate + L-glutamate  (mitochondrion)
   Genes: YALI0D01265g
   Evidence: PMID 8798704
   KEGG R02199
   Note: Reaction included due to orthology and bidirectional BLAST with S. cerevisiae gene, added by getModelFromHomology

4. valine transaminase, mitochondiral (y001088), EC 2.6.1.42
   2-oxoglutarate + L-valine <-> 3-methyl-2-oxobutanoate + L-glutamate  (mitochondrion)
   Genes: YALI0D01265g
   Evidence: PMID 9748245
   KEGG R01214
   Note: Reaction included due to orthology and bidirectional BLAST with S. cerevisiae gene, added by getModelFromHomology

5. 2-isopropylmalate synthase (y000025), EC 2.3.3.13
   3-methyl-2-oxobutanoate + acetyl-CoA + H2O -> coenzyme A + H+ + 2-isopropylmalate  (mitochondrion)
   Genes: YALI0B07447g
   Evidence: PMID 6090272
   KEGG R01213
   Note: Reaction included due to bidirectional BLAST with S. cerevisiae gene, added by getModelFromHomology

6. 3-isopropylmalate dehydratase (y000060), EC 4.2.1.33
   (2R,3S)-3-isopropylmalate <-> 2-isopropylmaleic acid + H2O  (cytoplasm)
   Genes: YALI0B01364g
   Evidence: PMID 3071717
   KEGG R04001
   Note: Reaction included due to orthology and bidirectional BLAST with S. cerevisiae gene, added by getModelFromHomology

7. 2-isopropylmalate hydratase (y000023), EC 4.2.1.33
   2-isopropylmaleic acid + H2O <-> 2-isopropylmalate  (cytoplasm)
   Genes: YALI0B01364g
   Evidence: PMID 3071717
   KEGG R03968
   Note: Reaction included due to orthology and bidirectional BLAST with S. cerevisiae gene, added by getModelFromHomology

8. 3-isopropylmalate dehydrogenase (y000061), EC 1.1.1.85
   (2R,3S)-3-isopropylmalate + NAD -> (2S)-2-isopropyl-3-oxosuccinate + H+ + NADH  (cytoplasm)
   Genes: YALI0C00407g
   Evidence: PMID 6297759
   KEGG R04426
   Note: Identified by MENECO to produce biomass components

9. 2-oxo-4-methyl-3-carboxypentanoate decarboxylation (y000029), EC 2.6.1.42
   (2S)-2-isopropyl-3-oxosuccinate + H+ -> 4-methyl-2-oxopentanoate + carbon dioxide  (cytoplasm)
   Genes: YALI0F19910g
   KEGG R01652
   Note: Reaction included due to orthology and bidirectional BLAST with S. cerevisiae gene, added by getModelFromHomology

10. leucine transaminase (y000699), EC 2.6.1.42
   2-oxoglutarate + L-leucine <-> 4-methyl-2-oxopentanoate + L-glutamate  (cytoplasm)
   Genes: YALI0F19910g
   Evidence: PMID 9748245
   KEGG R01090
   Note: Reaction included due to orthology and bidirectional BLAST with S. cerevisiae gene, added by getModelFromHomology

11. isoleucine transaminase (y000663), EC 2.6.1.42
   2-oxoglutarate + L-isoleucine <-> (S)-3-methyl-2-oxopentanoate + L-glutamate  (cytoplasm)
   Genes: YALI0F19910g
   Evidence: PMID 8798704
   KEGG R02199
   Note: Reaction included due to orthology and bidirectional BLAST with S. cerevisiae gene, added by getModelFromHomology

12. valine transaminase (y001087), EC 2.6.1.42
   2-oxoglutarate + L-valine <-> 3-methyl-2-oxobutanoate + L-glutamate  (cytoplasm)
   Genes: YALI0F19910g
   Evidence: PMID 9748245
   KEGG R01214
   Note: Reaction included due to orthology and bidirectional BLAST with S. cerevisiae gene, added by getModelFromHomology

13. 2-isopropylmalate synthase (y000024), EC 2.3.3.13
   3-methyl-2-oxobutanoate + acetyl-CoA + H2O -> 2-isopropylmalate + coenzyme A + H+  (cytoplasm)
   Genes: YALI0B07447g
   Evidence: PMID 6090272
   KEGG R01213
   Note: Reaction included due to bidirectional BLAST with S. cerevisiae gene, added by getModelFromHomology

14. acetolactate synthase (y000097), EC 2.2.1.6
   H+ + 2 pyruvate -> 2-acetyllactic acid + carbon dioxide  (mitochondrion)
   Genes: YALI0C00253g or (YALI0C09636g and YALI0C00253g)
   Evidence: PMID 8972574
   KEGG R00006
   Note: Reaction included due to orthology and bidirectional BLAST with S. cerevisiae gene, added by getModelFromHomology, manual curated grRules

15. acetohydroxy acid isomeroreductase (y000096), EC 1.1.1.86
   2-acetyllactic acid + H+ + NADPH -> (R)-2,3-dihydroxy-3-methylbutanoate + NADP(+)  (mitochondrion)
   Genes: YALI0D03135g
   Evidence: PMID 8972574
   Note: Reaction included due to orthology and bidirectional BLAST with S. cerevisiae gene, added by getModelFromHomology

16. dihydroxy-acid dehydratase (2,3-dihydroxy-3-methylbutanoate) (y000352), EC 4.2.1.9
   (R)-2,3-dihydroxy-3-methylbutanoate -> 3-methyl-2-oxobutanoate + H2O  (mitochondrion)
   Genes: YALI0C23408g
   Evidence: PMID 14576278
   KEGG R04441
   Note: Reaction included due to orthology and bidirectional BLAST with S. cerevisiae gene, added by getModelFromHomology

17. L-serine deaminase (y000689), EC 4.3.1.17, 4.3.1.19
   L-serine -> ammonium + pyruvate  (cytoplasm)
   Genes: YALI0E10307g
   Evidence: PMID 2194168
   Note: Reaction included due to bidirectional BLAST with S. cerevisiae gene, added by getModelFromHomology

18. L-threonine deaminase (y000692), EC 4.3.1.17, 4.3.1.19
   L-threonine -> 2-oxobutanoate + ammonium  (cytoplasm)
   Genes: YALI0E10307g
   Evidence: PMID 1628804
   Note: Reaction included due to bidirectional BLAST with S. cerevisiae gene, added by getModelFromHomology

19. L-threonine deaminase (y000693), EC 4.3.1.19
   L-threonine -> 2-oxobutanoate + ammonium  (mitochondrion)
   Genes: YALI0D02497g
   Evidence: PMID 3289762
   Note: Reaction included due to orthology and bidirectional BLAST with S. cerevisiae gene, added by getModelFromHomology

20. 2-aceto-2-hydroxybutanoate synthase (y000016), EC 2.2.1.6
   2-oxobutanoate + H+ + pyruvate -> (S)-2-acetyl-2-hydroxybutanoate + carbon dioxide  (mitochondrion)
   Genes: YALI0C00253g or (YALI0C09636g and YALI0C00253g)
   Evidence: PMID 8972574
   KEGG R08648
   Note: Reaction included due to orthology and bidirectional BLAST with S. cerevisiae gene, added by getModelFromHomology, manual curated grRules

21. ketol-acid reductoisomerase (2-aceto-2-hydroxybutanoate) (y000669), EC 1.1.1.86
   (S)-2-acetyl-2-hydroxybutanoate + H+ + NADPH -> (2R,3R)-2,3-dihydroxy-3-methylpentanoate + NADP(+)  (mitochondrion)
   Genes: YALI0D03135g
   Evidence: PMID 3027658
   Note: Reaction included due to orthology and bidirectional BLAST with S. cerevisiae gene, added by getModelFromHomology

22. dihydroxy-acid dehydratase (2,3-dihydroxy-3-methylpentanoate) (y000353), EC 4.2.1.9
   (2R,3R)-2,3-dihydroxy-3-methylpentanoate -> (S)-3-methyl-2-oxopentanoate + H2O  (mitochondrion)
   Genes: YALI0C23408g
   Evidence: PMID 14576278
   KEGG R05070
   Note: Reaction included due to orthology and bidirectional BLAST with S. cerevisiae gene, added by getModelFromHomology